B3R18 (sirno/niche_expansion_data): Fatty acid synthesis
Organism: an organism or community that the file does not name
14 reactions and 13 genes.
The model file names no subsystems; reactions are grouped by the subsystem or pathway that their identifiers have in BiGG, VMH, KEGG or MetaCyc, so a group may be only a fragment of its pathway.

1. Fatty acid biosynthesis (n-C10:0) (C100SN)
   Acetoacetyl-ACP + 11 H+ + 3 Malonyl-[acyl-carrier protein] + 8 Nicotinamide adenine dinucleotide phosphate - reduced → 3 Acyl carrier protein + 3 CO2 + Decanoyl-ACP (n-C10:0ACP) + 4 H2O + 8 Nicotinamide adenine dinucleotide phosphate  (cytosol)
   Genes: (SEED_fig_6666666_289155_peg_1277 and SEED_fig_6666666_289155_peg_1714 and SEED_fig_6666666_289155_peg_268 and SEED_fig_6666666_289155_peg_2829 and SEED_fig_6666666_289155_peg_3673) or (SEED_fig_6666666_289155_peg_1277 and SEED_fig_6666666_289155_peg_211 and SEED_fig_6666666_289155_peg_268 and SEED_fig_6666666_289155_peg_2829 and SEED_fig_6666666_289155_peg_3673)

2. Fatty acid biosynthesis (n-C12:0) (FASC120ACP)
   Decanoyl-ACP (n-C10:0ACP) + 3 H+ + Malonyl-[acyl-carrier protein] + 2 Nicotinamide adenine dinucleotide phosphate - reduced → Acyl carrier protein + CO2 + Dodecanoyl-ACP (n-C12:0ACP) + H2O + 2 Nicotinamide adenine dinucleotide phosphate  (cytosol)
   Genes: (SEED_fig_6666666_289155_peg_1277 and SEED_fig_6666666_289155_peg_1714 and SEED_fig_6666666_289155_peg_268 and SEED_fig_6666666_289155_peg_2829 and SEED_fig_6666666_289155_peg_3673) or (SEED_fig_6666666_289155_peg_1277 and SEED_fig_6666666_289155_peg_211 and SEED_fig_6666666_289155_peg_268 and SEED_fig_6666666_289155_peg_2829 and SEED_fig_6666666_289155_peg_3673)

3. Fatty acid biosynthesis (n-C14:0) (FASC140ACP)
   Dodecanoyl-ACP (n-C12:0ACP) + 3 H+ + Malonyl-[acyl-carrier protein] + 2 Nicotinamide adenine dinucleotide phosphate - reduced → Acyl carrier protein + CO2 + H2O + Myristoyl-ACP (n-C14:0ACP) + 2 Nicotinamide adenine dinucleotide phosphate  (cytosol)
   Genes: (SEED_fig_6666666_289155_peg_1277 and SEED_fig_6666666_289155_peg_1714 and SEED_fig_6666666_289155_peg_268 and SEED_fig_6666666_289155_peg_2829 and SEED_fig_6666666_289155_peg_3673) or (SEED_fig_6666666_289155_peg_1277 and SEED_fig_6666666_289155_peg_211 and SEED_fig_6666666_289155_peg_268 and SEED_fig_6666666_289155_peg_2829 and SEED_fig_6666666_289155_peg_3673)

4. Fatty acid biosynthesis (n-C16:0) (FASC160ACP)
   3 H+ + Malonyl-[acyl-carrier protein] + Myristoyl-ACP (n-C14:0ACP) + 2 Nicotinamide adenine dinucleotide phosphate - reduced → Acyl carrier protein + CO2 + H2O + 2 Nicotinamide adenine dinucleotide phosphate + Palmitoyl-ACP (n-C16:0ACP)  (cytosol)
   Genes: (SEED_fig_6666666_289155_peg_1277 and SEED_fig_6666666_289155_peg_1714 and SEED_fig_6666666_289155_peg_268 and SEED_fig_6666666_289155_peg_2829 and SEED_fig_6666666_289155_peg_3673) or (SEED_fig_6666666_289155_peg_1277 and SEED_fig_6666666_289155_peg_211 and SEED_fig_6666666_289155_peg_268 and SEED_fig_6666666_289155_peg_2829 and SEED_fig_6666666_289155_peg_3673)

5. Fatty acid biosynthesis (n-C18:0) (FASC180ACP)
   3 H+ + Malonyl-[acyl-carrier protein] + 2 Nicotinamide adenine dinucleotide phosphate - reduced + Palmitoyl-ACP (n-C16:0ACP) → Acyl carrier protein + CO2 + H2O + 2 Nicotinamide adenine dinucleotide phosphate + Octadecanoyl-ACP (n-C18:0ACP)  (cytosol)
   Genes: (SEED_fig_6666666_289155_peg_1277 and SEED_fig_6666666_289155_peg_1714 and SEED_fig_6666666_289155_peg_268 and SEED_fig_6666666_289155_peg_2829 and SEED_fig_6666666_289155_peg_3673) or (SEED_fig_6666666_289155_peg_1277 and SEED_fig_6666666_289155_peg_211 and SEED_fig_6666666_289155_peg_268 and SEED_fig_6666666_289155_peg_2829 and SEED_fig_6666666_289155_peg_3673)

6. Fatty acid biosynthesis (n-C18:1) (FASC181ACP)
   2 H+ + Malonyl-[acyl-carrier protein] + Nicotinamide adenine dinucleotide phosphate - reduced + Palmitoyl-ACP (n-C16:0ACP) → Acyl carrier protein + CO2 + H2O + Nicotinamide adenine dinucleotide phosphate + Cis-octadec-11-enoyl-[acyl-carrier protein] (n-C18:1)  (cytosol)
   Genes: (SEED_fig_6666666_289155_peg_1277 and SEED_fig_6666666_289155_peg_1714 and SEED_fig_6666666_289155_peg_268 and SEED_fig_6666666_289155_peg_2829 and SEED_fig_6666666_289155_peg_3673) or (SEED_fig_6666666_289155_peg_1277 and SEED_fig_6666666_289155_peg_211 and SEED_fig_6666666_289155_peg_268 and SEED_fig_6666666_289155_peg_2829 and SEED_fig_6666666_289155_peg_3673)

7. KAS HP2 (KAS_HP2)
   2 H+ + Malonyl-[acyl-carrier protein] + Nicotinamide adenine dinucleotide phosphate - reduced + Palmitoyl-ACP (n-C16:0ACP) → (R)-3-Hydroxyoctadecanoyl-[acyl-carrier protein] + Acyl carrier protein + CO2 + Nicotinamide adenine dinucleotide phosphate  (cytosol)
   Genes: (SEED_fig_6666666_289155_peg_1749 and SEED_fig_6666666_289155_peg_1923 and SEED_fig_6666666_289155_peg_571) or (SEED_fig_6666666_289155_peg_1277 and SEED_fig_6666666_289155_peg_1714 and SEED_fig_6666666_289155_peg_268 and SEED_fig_6666666_289155_peg_2829 and SEED_fig_6666666_289155_peg_3673) or (SEED_fig_6666666_289155_peg_1277 and SEED_fig_6666666_289155_peg_211 and SEED_fig_6666666_289155_peg_268 and SEED_fig_6666666_289155_peg_2829 and SEED_fig_6666666_289155_peg_3673)

8. Fatty acid biosynthesis (n-C16:1) (FASC161ACP)
   2 H+ + Malonyl-[acyl-carrier protein] + Myristoyl-ACP (n-C14:0ACP) + Nicotinamide adenine dinucleotide phosphate - reduced → Acyl carrier protein + CO2 + H2O + Cis-hexadec-9-enoyl-[acyl-carrier protein] (n-C16:1) + Nicotinamide adenine dinucleotide phosphate  (cytosol)
   Genes: (SEED_fig_6666666_289155_peg_1277 and SEED_fig_6666666_289155_peg_1714 and SEED_fig_6666666_289155_peg_268 and SEED_fig_6666666_289155_peg_2829 and SEED_fig_6666666_289155_peg_3673) or (SEED_fig_6666666_289155_peg_1277 and SEED_fig_6666666_289155_peg_211 and SEED_fig_6666666_289155_peg_268 and SEED_fig_6666666_289155_peg_2829 and SEED_fig_6666666_289155_peg_3673)

9. KAS HP (KAS_HP)
   2 H+ + Malonyl-[acyl-carrier protein] + Myristoyl-ACP (n-C14:0ACP) + Nicotinamide adenine dinucleotide phosphate - reduced → R-3-hydroxypalmitoyl-[acyl-carrier protein] + Acyl carrier protein + CO2 + Nicotinamide adenine dinucleotide phosphate  (cytosol)
   Genes: (SEED_fig_6666666_289155_peg_1277 and SEED_fig_6666666_289155_peg_1714 and SEED_fig_6666666_289155_peg_268 and SEED_fig_6666666_289155_peg_2829 and SEED_fig_6666666_289155_peg_3673) or (SEED_fig_6666666_289155_peg_1277 and SEED_fig_6666666_289155_peg_211 and SEED_fig_6666666_289155_peg_268 and SEED_fig_6666666_289155_peg_2829 and SEED_fig_6666666_289155_peg_3673)

10. Fatty acid biosynthesis (n-C14:1) (FASC141ACP)
   Dodecanoyl-ACP (n-C12:0ACP) + 2 H+ + Malonyl-[acyl-carrier protein] + Nicotinamide adenine dinucleotide phosphate - reduced → Acyl carrier protein + CO2 + H2O + Nicotinamide adenine dinucleotide phosphate + Cis-tetradec-7-enoyl-[acyl-carrier protein] (n-C14:1)  (cytosol)
   Genes: (SEED_fig_6666666_289155_peg_1277 and SEED_fig_6666666_289155_peg_1714 and SEED_fig_6666666_289155_peg_268 and SEED_fig_6666666_289155_peg_2829 and SEED_fig_6666666_289155_peg_3673) or (SEED_fig_6666666_289155_peg_1277 and SEED_fig_6666666_289155_peg_211 and SEED_fig_6666666_289155_peg_268 and SEED_fig_6666666_289155_peg_2829 and SEED_fig_6666666_289155_peg_3673)

11. C180SN
   Acetoacetyl-ACP + 23 H+ + 7 Malonyl-[acyl-carrier protein] + 16 Nicotinamide adenine dinucleotide phosphate - reduced → 7 Acyl carrier protein + 7 CO2 + 8 H2O + 16 Nicotinamide adenine dinucleotide phosphate + Octadecanoyl-ACP (n-C18:0ACP)  (cytosol)
   Genes: SEED_fig_6666666_289155_peg_1749 and SEED_fig_6666666_289155_peg_1923 and SEED_fig_6666666_289155_peg_571

12. B-ketoacyl synthetase (octadecanoate) (KAS13), EC 2.3.1.41
   Acetyl-CoA + 23 H+ + 8 Malonyl-CoA + 16 Nicotinamide adenine dinucleotide phosphate - reduced → 8 CO2 + 9 Coenzyme A + 7 H2O + 16 Nicotinamide adenine dinucleotide phosphate + Octadecanoate (n-C18:0)  (cytosol)
   Genes: (SEED_fig_6666666_289155_peg_1073 and SEED_fig_6666666_289155_peg_227) or (SEED_fig_6666666_289155_peg_1073 and SEED_fig_6666666_289155_peg_1714 and SEED_fig_6666666_289155_peg_1924 and SEED_fig_6666666_289155_peg_268 and SEED_fig_6666666_289155_peg_2829) or (SEED_fig_6666666_289155_peg_1073 and SEED_fig_6666666_289155_peg_1714 and SEED_fig_6666666_289155_peg_227 and SEED_fig_6666666_289155_peg_2608 and SEED_fig_6666666_289155_peg_268)

13. B-ketoacyl synthetase (n-C18:1) (KAS17)
   Acetyl-CoA + 22 H+ + 8 Malonyl-CoA + 15 Nicotinamide adenine dinucleotide phosphate - reduced → 8 CO2 + 9 Coenzyme A + 7 H2O + 15 Nicotinamide adenine dinucleotide phosphate + Octadecenoate (n-C18:1)  (cytosol)
   Genes: (SEED_fig_6666666_289155_peg_1073 and SEED_fig_6666666_289155_peg_227) or (SEED_fig_6666666_289155_peg_1073 and SEED_fig_6666666_289155_peg_1714 and SEED_fig_6666666_289155_peg_1924 and SEED_fig_6666666_289155_peg_268 and SEED_fig_6666666_289155_peg_2829) or (SEED_fig_6666666_289155_peg_1073 and SEED_fig_6666666_289155_peg_1714 and SEED_fig_6666666_289155_peg_227 and SEED_fig_6666666_289155_peg_2608 and SEED_fig_6666666_289155_peg_268)

14. B-ketoacyl synthetase (n-C16:1) (KAS7)
   Acetyl-CoA + 19 H+ + 7 Malonyl-CoA + 13 Nicotinamide adenine dinucleotide phosphate - reduced → 7 CO2 + 8 Coenzyme A + 6 H2O + Hexadecenoate (n-C16:1) + 13 Nicotinamide adenine dinucleotide phosphate  (cytosol)
   Genes: (SEED_fig_6666666_289155_peg_1073 and SEED_fig_6666666_289155_peg_227) or (SEED_fig_6666666_289155_peg_1073 and SEED_fig_6666666_289155_peg_1714 and SEED_fig_6666666_289155_peg_1924 and SEED_fig_6666666_289155_peg_268 and SEED_fig_6666666_289155_peg_2829) or (SEED_fig_6666666_289155_peg_1073 and SEED_fig_6666666_289155_peg_1714 and SEED_fig_6666666_289155_peg_227 and SEED_fig_6666666_289155_peg_2608 and SEED_fig_6666666_289155_peg_268)

Genes: SEED_fig_6666666_289155_peg_1277, SEED_fig_6666666_289155_peg_1714, SEED_fig_6666666_289155_peg_268, SEED_fig_6666666_289155_peg_2829, SEED_fig_6666666_289155_peg_3673, SEED_fig_6666666_289155_peg_211, SEED_fig_6666666_289155_peg_1749, SEED_fig_6666666_289155_peg_1923, SEED_fig_6666666_289155_peg_571, SEED_fig_6666666_289155_peg_1073, SEED_fig_6666666_289155_peg_227, SEED_fig_6666666_289155_peg_1924, SEED_fig_6666666_289155_peg_2608